KBase model GCF_000318015.1: Transport, Inner Membrane
Organism: Bordetella bronchiseptica 253
36 reactions and 112 genes.
The model file names no subsystems; reactions are grouped by the subsystem or pathway that their identifiers have in BiGG, VMH, KEGG or MetaCyc, so a group may be only a fragment of its pathway.

reaction | equation | compartment | EC | gene rule | PMID
rxn05667_c0: Urea transport via facilitate diffusion | Urea [extracellular space] <=> Urea [cytosol] | several | - | BN112_2055 | -
rxn10147_c0: Cob(1)alamin transport via ABC system | H2O [cytosol] + ATP [cytosol] + Cbl [extracellular space] => ADP [cytosol] + Phosphate [cytosol] + H+ [cytosol] + Cbl [cytosol] | several | 3.6.3.33 | BN112_2165 and BN112_3964 and BN112_3965 | -
rxn05569_c0: D-glucosamine transport via PEP:Pyr PTS | Phosphoenolpyruvate [cytosol] + GLUM [extracellular space] <=> Pyruvate [cytosol] + D-Glucosamine phosphate [cytosol] | several | - | BN112_1362 | -
rxn05560_c0: D-fructose transport via PEP:Pyr PTS | Phosphoenolpyruvate [cytosol] + D-Fructose [extracellular space] <=> Pyruvate [cytosol] + D-fructose-1-phosphate [cytosol] | several | - | BN112_1362 | -
rxn05617_c0: mannitol transport via PEP:Pyr PTS | Phosphoenolpyruvate [cytosol] + D-Mannitol [extracellular space] <=> Pyruvate [cytosol] + D-mannitol-1-phosphate [cytosol] | several | - | BN112_1362 | -
rxn05607_c0: maltose transport via PEP:Pyr PTS | Phosphoenolpyruvate [cytosol] + Maltose [extracellular space] <=> Pyruvate [cytosol] + maltose-6-phosphate [cytosol] | several | - | BN112_1362 | -
rxn05655_c0: sucrose transport via PEP:Pyr PTS | Phosphoenolpyruvate [cytosol] + Sucrose [extracellular space] <=> Pyruvate [cytosol] + 6-Phosphosucrose [cytosol] | several | - | BN112_1362 | -
rxn05567_c0: Galactitol transport via PEP:Pyr PTS | Phosphoenolpyruvate [cytosol] + Dulcose [extracellular space] <=> Pyruvate [cytosol] + Galactitol 1-phosphate [cytosol] | several | - | BN112_1362 | -
rxn05485_c0: N-Acetyl-D-glucosamine transport via PEP:Pyr PTS | Phosphoenolpyruvate [cytosol] + N-Acetyl-D-glucosamine [extracellular space] <=> Pyruvate [cytosol] + N-Acetyl-D-glucosamine 6-phosphate [cytosol] | several | - | BN112_1362 | -
rxn05501_c0: arbutin transport via PEP:Pyr PTS | Phosphoenolpyruvate [cytosol] + Ursin [extracellular space] <=> Pyruvate [cytosol] + Arbutin-6P [cytosol] | several | - | BN112_1362 | -
rxn10184_c0: D-sorbitol transport via PEP:Pyr PTS | Phosphoenolpyruvate [cytosol] + Sorbitol [extracellular space] <=> Pyruvate [cytosol] + Sorbitol 6-phosphate [cytosol] | several | - | BN112_1362 | -
rxn05610_c0: D-mannose transport via PEP:Pyr PTS | Phosphoenolpyruvate [cytosol] + D-Mannose [extracellular space] <=> Pyruvate [cytosol] + D-mannose-6-phosphate [cytosol] | several | - | BN112_1362 and BN112_1364 | -
rxn05226_c0: D-glucose transport via PEP:Pyr PTS | D-Glucose [extracellular space] + Phosphoenolpyruvate [cytosol] <=> Pyruvate [cytosol] + D-glucose-6-phosphate [cytosol] | several | - | BN112_1362 | -
rxn02005_c0: trehalose transport via PEP:Pyr PTS | Phosphoenolpyruvate [cytosol] + TRHL [extracellular space] <=> Pyruvate [cytosol] + Trehalose 6-phosphate [cytosol] | several | - | BN112_1362 | -
rxn05158_c0: ATP phosphohydrolase (glycerol-3-phosphate-importing) | H2O [cytosol] + ATP [cytosol] + Glycerol-3-phosphate [extracellular space] => ADP [cytosol] + Phosphate [cytosol] + H+ [cytosol] + Glycerol-3-phosphate [cytosol] | several | 3.6.3.20, 7.6.2.j | (BN112_0717 and BN112_0859 and BN112_0860) or (BN112_1010 and BN112_0714 and BN112_3492) or (BN112_0857 and BN112_0716) or (BN112_0855 and BN112_0715 and BN112_0858) | -
rxn05298_c0: Na+/glutamate symport | L-Glutamate [extracellular space] + Na+ [extracellular space] <=> L-Glutamate [cytosol] + Na+ [cytosol] | several | - | BN112_4145 | -
rxn05161_c0: nonpolar-amino-acid-transporting ATPase | H2O [cytosol] + ATP [cytosol] + L-Leucine [extracellular space] => ADP [cytosol] + Phosphate [cytosol] + H+ [cytosol] + L-Leucine [cytosol] | several | 3.6.3.22 | (BN112_1971 and BN112_0707 and BN112_3013 and BN112_0117 and BN112_2837 and BN112_4123 and BN112_4622 and BN112_2868 and BN112_1909 and BN112_1487 and BN112_3044 and BN112_1953 and BN112_2296 and BN112_0955) or (BN112_0951 and BN112_3724 and BN112_0718 and BN112_0711) or (BN112_1955 and BN112_1907 and BN112_3187 and BN112_1862 and BN112_3011 and BN112_2839 and BN112_1973 and BN112_2298 and BN112_0709 and BN112_0115 and BN112_1489 and BN112_3046) or (BN112_3727 and BN112_0954 and BN112_3014 and BN112_2297 and BN112_1741 and BN112_3726 and BN112_3045 and BN112_3185 and BN112_1488 and BN112_1954 and BN112_0113 and BN112_2838 and BN112_2676 and BN112_1908 and BN112_0708) or (BN112_1863 and BN112_3186 and BN112_1956 and BN112_2840 and BN112_4626 and BN112_0114 and BN112_1906 and BN112_0710 and BN112_2299 and BN112_4620 and BN112_3012 and BN112_1490) or (BN112_0116 and BN112_3850 and BN112_2841) | -
rxn05219_c0: nonpolar-amino-acid-transporting ATPase | H2O [cytosol] + ATP [cytosol] + L-Methionine [extracellular space] => ADP [cytosol] + Phosphate [cytosol] + L-Methionine [cytosol] + H+ [cytosol] | several | 3.6.3.22 | BN112_4246 and BN112_0698 and BN112_3018 and BN112_3903 and BN112_4245 | -
rxn05552_c0: ethanesulfonate transport via ABC system | H2O [cytosol] + ATP [cytosol] + ethanesulfonate [extracellular space] => ADP [cytosol] + Phosphate [cytosol] + H+ [cytosol] + ethanesulfonate [cytosol] | several | - | BN112_2377 and BN112_2015 | -
rxn05172_c0: ATP phosphohydrolase (taurine-importing) | H2O [cytosol] + ATP [cytosol] + Taurine [extracellular space] => ADP [cytosol] + Phosphate [cytosol] + H+ [cytosol] + Taurine [cytosol] | several | 3.6.3.36, 3.A.1.17.- | (BN112_2377 and BN112_2015) or BN112_2375 or (BN112_2376 and BN112_3429) or BN112_3428 or BN112_3430 | -
rxn05681_c0: 2-dehydro-3-deoxy-D-gluconate transport via proton symport, reversible | H+ [extracellular space] + 2-keto-3-deoxygluconate [extracellular space] <=> H+ [cytosol] + 2-keto-3-deoxygluconate [cytosol] | several | - | BN112_1018 | -
rxn05175_c0: spermidine transport via ABC system | H2O [cytosol] + ATP [cytosol] + Spermidine [extracellular space] => ADP [cytosol] + Phosphate [cytosol] + H+ [cytosol] + Spermidine [cytosol] | several | 3.6.3.31 | BN112_3646 and BN112_1217 and BN112_1219 and BN112_1218 and BN112_2404 | -
rxn05183_c0: D-methionine transport via ABC system | H2O [cytosol] + ATP [cytosol] + D-Methionine [extracellular space] => ADP [cytosol] + Phosphate [cytosol] + H+ [cytosol] + D-Methionine [cytosol] | several | 7.4.2.j | BN112_4246 and BN112_0698 and BN112_3018 and BN112_3903 and BN112_4245 | -
rxn05163_c0: putrescine transport via ABC system | H2O [cytosol] + ATP [cytosol] + Putrescine [extracellular space] => ADP [cytosol] + Phosphate [cytosol] + H+ [cytosol] + Putrescine [cytosol] | several | 3.6.3.31 | BN112_3646 and BN112_1217 and BN112_1219 and BN112_1218 and BN112_2404 | -
rxn05152_c0: ATP phosphohydrolase (polar-amino-acid-importing) | H2O [cytosol] + ATP [cytosol] + L-Aspartate [extracellular space] => ADP [cytosol] + Phosphate [cytosol] + L-Aspartate [cytosol] + H+ [cytosol] | several | 3.6.3.21 | BN112_3176 and BN112_3873 and BN112_3875 and BN112_3084 and BN112_3085 and BN112_3083 and BN112_3974 and BN112_3876 and BN112_3874 and BN112_3082 | -
rxn05484_c0: acetoacetate transport via proton symport | H+ [extracellular space] + Acetoacetate [extracellular space] <=> H+ [cytosol] + Acetoacetate [cytosol] | several | - | BN112_2996 and BN112_2943 and BN112_4143 | -
rxn05683_c0: Butyrate transport via proton symport, reversible | H+ [extracellular space] + Butyrate [extracellular space] <=> H+ [cytosol] + Butyrate [cytosol] | several | - | BN112_2996 and BN112_2943 and BN112_4143 | -
rxn05146_c0: ATP phosphohydrolase (polar-amino-acid-importing) | H2O [cytosol] + ATP [cytosol] + L-Glutamate [extracellular space] => ADP [cytosol] + Phosphate [cytosol] + L-Glutamate [cytosol] + H+ [cytosol] | several | 3.6.3.21 | BN112_3176 and BN112_3873 and BN112_3084 and BN112_3085 and BN112_3083 and BN112_3082 and BN112_3974 and BN112_3876 and BN112_3874 and BN112_3875 | -
rxn05594_c0: Isethionate transport via ABC system | H2O [cytosol] + ATP [cytosol] + Isethionate [extracellular space] => ADP [cytosol] + Phosphate [cytosol] + H+ [cytosol] + Isethionate [cytosol] | several | - | BN112_2377 and BN112_2015 | -
rxn05512_c0: butanesulfonate transport via ABC system | H2O [cytosol] + ATP [cytosol] + butanesulfonate [extracellular space] => ADP [cytosol] + Phosphate [cytosol] + H+ [cytosol] + butanesulfonate [cytosol] | several | - | BN112_2377 and BN112_2015 | -
rxn05656_c0: sulfoacetate transport via ABC system | H2O [cytosol] + ATP [cytosol] + Sulfoacetate [extracellular space] => ADP [cytosol] + Phosphate [cytosol] + H+ [cytosol] + Sulfoacetate [cytosol] | several | - | BN112_2377 and BN112_2015 | -
rxn05179_c0: nonpolar-amino-acid-transporting ATPase | H2O [cytosol] + ATP [cytosol] + L-Isoleucine [extracellular space] => ADP [cytosol] + Phosphate [cytosol] + H+ [cytosol] + L-Isoleucine [cytosol] | several | 3.6.3.22 | (BN112_1971 and BN112_0707 and BN112_3013 and BN112_0117 and BN112_2837 and BN112_4123 and BN112_4622 and BN112_2868 and BN112_1909 and BN112_1487 and BN112_3044 and BN112_1953 and BN112_2296 and BN112_0955) or (BN112_0951 and BN112_3724 and BN112_0718 and BN112_0711) or (BN112_1955 and BN112_3187 and BN112_3011 and BN112_1862 and BN112_2839 and BN112_1973 and BN112_2298 and BN112_0115 and BN112_1489 and BN112_0709 and BN112_1907 and BN112_3046) or (BN112_3727 and BN112_3726 and BN112_3014 and BN112_1741 and BN112_2297 and BN112_0954 and BN112_3045 and BN112_3185 and BN112_1488 and BN112_1954 and BN112_0113 and BN112_2838 and BN112_2676 and BN112_1908 and BN112_0708) or (BN112_1863 and BN112_3186 and BN112_1956 and BN112_2840 and BN112_4626 and BN112_0114 and BN112_0710 and BN112_1906 and BN112_2299 and BN112_4620 and BN112_3012 and BN112_1490) | -
rxn05621_c0: methanesulfonate transport via ABC system | H2O [cytosol] + ATP [cytosol] + methanesulfonate [extracellular space] => ADP [cytosol] + Phosphate [cytosol] + H+ [cytosol] + methanesulfonate [cytosol] | several | - | BN112_2377 and BN112_2015 | -
rxn05155_c0: ATP phosphohydrolase (polar-amino-acid-importing) | H2O [cytosol] + ATP [cytosol] + L-Glutamine [extracellular space] => ADP [cytosol] + Phosphate [cytosol] + L-Glutamine [cytosol] + H+ [cytosol] | several | 3.6.3.21, 7.4.2.1 | BN112_0776 and BN112_0777 and BN112_0778 | -
rxn05168_c0: nonpolar-amino-acid-transporting ATPase | H2O [cytosol] + ATP [cytosol] + L-Valine [extracellular space] => ADP [cytosol] + Phosphate [cytosol] + H+ [cytosol] + L-Valine [cytosol] | several | 3.6.3.22 | (BN112_1971 and BN112_0707 and BN112_3013 and BN112_0117 and BN112_2837 and BN112_4123 and BN112_4622 and BN112_2868 and BN112_1909 and BN112_1487 and BN112_3044 and BN112_1953 and BN112_2296 and BN112_0955) or (BN112_0951 and BN112_3724 and BN112_0718 and BN112_0711) or (BN112_1955 and BN112_3187 and BN112_1862 and BN112_3011 and BN112_2839 and BN112_1973 and BN112_2298 and BN112_0115 and BN112_1489 and BN112_0709 and BN112_1907 and BN112_3046) or (BN112_3727 and BN112_3726 and BN112_3014 and BN112_0954 and BN112_2297 and BN112_1741 and BN112_3045 and BN112_3185 and BN112_1488 and BN112_1954 and BN112_0113 and BN112_2838 and BN112_2676 and BN112_1908 and BN112_0708) or (BN112_1863 and BN112_1956 and BN112_3186 and BN112_4626 and BN112_0114 and BN112_2840 and BN112_2299 and BN112_1906 and BN112_0710 and BN112_4620 and BN112_3012 and BN112_1490) | -
rxn05618_c0: manganese transport in via proton symport | Mn2+ [extracellular space] + H+ [extracellular space] => Mn2+ [cytosol] + H+ [cytosol] | several | 2.A.55.-.- | - | -